One subsystem of EMBL GEMs Anaerococcus obesiensis ph10, a genome-scale metabolic model of Anaerococcus obesiensis ph10: 3 reactions and 1 gene.
The model file names no subsystems; reactions are grouped by the subsystem or pathway that their identifiers have in BiGG, VMH, KEGG or MetaCyc, so a group may be only a fragment of its pathway.

1. Butyrate kinase, EC 2.7.2.7
   ATP + Butyrate (n-C4:0) -> ADP + Butanoyl phosphate  (cytosol)

2. Phosphate butyryltransferase, EC 2.3.1.19
   Butanoyl-CoA + Phosphate <-> CoA + Butanoyl phosphate  (cytosol)
   Genes: WP_019118846.1

3. HCO3 equilibration reaction, EC 4.2.1.1
   CO2 + H2O <-> H+ + Bicarbonate  (cytosol)
   Genes: none (spontaneous)

Subsystem: Butanoate metabolism